AGORA2 Acinetobacter baumannii Naval 21: Glutamate metabolism
Organism: Acinetobacter baumannii Naval 21
11 reactions and 13 genes.

reaction | equation | compartment | EC | gene rule | PMID
GLUR: glutamate racemase | D-Glutamate <-> L-glutamate | cytosol | 5.1.1.3 | 903923.3.1121.peg or 903923.3.3153.peg | -
ALATA_L: L-Alanine Transaminase | 2-Oxoglutarate + L-alanine <-> L-glutamate + Pyruvate | cytosol | 2.6.1.2 | 903923.3.3658.peg | -
GLNS: Glutamine Synthetase | ATP + L-glutamate + Ammonium -> ADP + L-glutamine + H+ + phosphate | cytosol | 6.3.1.2 | 903923.3.796_18.peg | -
GLUN: glutaminase | L-glutamine + H2O -> L-glutamate + Ammonium | cytosol | 1.4.1.13, 1.4.7.1, 3.5.1.2, 3.5.1.38, 4.3.3.6, 6.3.4.2, 6.3.5.2, 6.3.5.4, 6.3.5.5 | 903923.3.1417.peg | -
GLUDxi: glutamate dehydrogenase (NAD) | L-glutamate + H2O + NAD+ -> 2-Oxoglutarate + H+ + NADH + Ammonium | cytosol | 1.4.1.4 | 903923.3.1733.peg | -
ABTA: 4-aminobutyrate transaminase | 4-Aminobutanoate + 2-Oxoglutarate -> L-glutamate + Succinic semialdehyde | cytosol | 2.6.1.19 | ACINNAV21_RS15990 | -
GLUDy: glutamate dehydrogenase (NADP) | L-glutamate + H2O + NADP+ <-> 2-Oxoglutarate + H+ + NADPH + Ammonium | cytosol | 1.4.1.4 | 903923.3.1350_8.peg or 903923.3.1733.peg | -
GLUOX: L-Glutamate:NADP+ oxidoreductase (transaminating) | 2 L-glutamate + NADP+ <-> 2-Oxoglutarate + L-glutamine + H+ + NADPH | cytosol | 1.4.1.13 | ACINNAV21_RS16450 and ACINNAV21_RS16445 | -
GLUSx: glutamate synthase (NADH2) | 2-Oxoglutarate + L-glutamine + H+ + NADH -> 2 L-glutamate + NAD+ | cytosol | 1.4.1.13 | 903923.3.2382_1.peg or 903923.3.2383_2.peg | -
P5CD: 1-pyrroline-5-carboxylate dehydrogenase | 1-Pyrroline-5-carboxylate + 2 H2O + NAD+ -> L-glutamate + H+ + NADH | cytosol | 1.5.1.12 | ACINNAV21_RS09830 | -
PUTA3: 1-pyrroline-5-carboxylate dehydrogenase | L-Glutamate 5-semialdehyde + H2O + NAD+ -> L-glutamate + 2 H+ + NADH | cytosol | 1.5.1.12 | ACINNAV21_RS09830 | -